Valine, leucine and isoleucine biosynthesis in Acinetobacter sp. ANC 3813
Subsystem of 1977873.0 (lanl/friendlyNets), a genome-scale metabolic model of Acinetobacter sp. ANC 3813. It holds 11 reactions and 10 genes.
The model file names no subsystems; reactions are grouped by the subsystem or pathway that their identifiers have in BiGG, VMH, KEGG or MetaCyc, so a group may be only a fragment of its pathway.

1. acetyl-CoA:3-methyl-2-oxobutanoate C-acetyltransferase (thioester-hydrolysing, carboxymethyl-forming), EC 2.3.3.13, 4.1.3.12
   H2O + Acetyl-CoA + 3-Methyl-2-oxobutanoate => 2-Isopropylmalate + CoA + H+  (cytosol)
   Genes: WP_086212884.1

2. 2-Isopropylmalate hydro-lyase, EC 4.2.1.33
   2-Isopropylmalate <=> H2O + 2-Isopropylmaleate  (cytosol)
   Genes: WP_086212940.1 or (WP_086212940.1 and WP_086212941.1) or WP_086212941.1

3. 3-Isopropylmalate hydro-lyase, EC 4.2.1.33
   3-Isopropylmalate <=> 2-Isopropylmaleate + H2O  (cytosol)
   Genes: WP_086212940.1 or (WP_086212940.1 and WP_086212941.1) or WP_086212941.1

4. (R)-2,3-Dihydroxy-3-methylpentanoate:NADP+ oxidoreductase (isomerizing), EC 1.1.1.86
   2,3-Dihydroxy-3-methylvalerate + NADP <=> (R)-3-Hydroxy-3-methyl-2-oxopentanoate + NADPH + H+  (cytosol)
   Genes: WP_086212845.1

5. 3-Isopropylmalate:NAD+ oxidoreductase, EC 1.1.1.85
   NAD + 3-Isopropylmalate <=> 2-isopropyl-3-oxosuccinate + NADH + H+  (cytosol)
   Genes: WP_086212938.1

6. 2-Oxo-4-methyl-3-carboxypentanoate decarboxylation
   H+ + 2-isopropyl-3-oxosuccinate => CO2 + 4MOP  (cytosol)

7. (R)-2,3-Dihydroxy-3-methylpentanoate hydro-lyase, EC 4.2.1.9
   2,3-Dihydroxy-3-methylvalerate => H2O + 3MOP  (cytosol)
   Genes: WP_086213977.1 or WP_086213978.1

8. (2R,3S)-3-methylmalate:NAD+ oxidoreductase, EC 1.1.1.85
   NADH + CO2 + 2-Oxobutyrate <=> D-erythro-3-Methylmalate + NAD  (cytosol)
   Genes: WP_086212938.1

9. (R)-2,3-Dihydroxy-3-methylbutanoate:NADP+ oxidoreductase (isomerizing), EC 1.1.1.86
   NADP + 2,3-Dihydroxy-isovalerate <=> 2-Oxo-3-hydroxyisovalerate + NADPH + H+  (cytosol)
   Genes: WP_086212845.1

10. pyruvate:2-oxobutanoate acetaldehydetransferase (decarboxylating), EC 2.2.1.6
   Pyruvate + H+ + 2-Oxobutyrate => 2-Aceto-2-hydroxybutanoate + CO2  (cytosol)
   Genes: WP_005007440.1 or WP_086211917.1 or WP_086212846.1

11. (S)-2-Aceto-2-hydroxybutanoate:NADP+ oxidoreductase (isomerizing), EC 1.1.1.86, 5.4.99.3
   2-Aceto-2-hydroxybutanoate => (R)-3-Hydroxy-3-methyl-2-oxopentanoate  (cytosol)